reduced_model_S16 (LewisLabUCSD/iCHO3K): TRANSPORT, EXTRACELLULAR (part 1 of 6)
Organism: an organism or community that the file does not name
995 reactions and 226 genes.

1. Transport of 11-Deoxycortisol, Extracellular
   atp c10h12n5o13p3 [cytosol] + h2o [cytosol] + 11-deoxycortisol [cytosol] → H+ [cytosol] + phosphate [cytosol] + adp c10h12n5o10p2 [cytosol] + 11-deoxycortisol [extracellular space]
   Genes: Abcb1

2. Transport of 11-Deoxycorticosterone, Extracellular
   atp c10h12n5o13p3 [cytosol] + h2o [cytosol] + 11-deoxycorticosterone [cytosol] → H+ [cytosol] + phosphate [cytosol] + adp c10h12n5o10p2 [cytosol] + 11-deoxycorticosterone [extracellular space]
   Genes: Abcb1

3. Transport of 12-Hydroperoxyeicosa-5, 8, 10, 14-Tetraenoate, by FATP
   atp c10h12n5o13p3 [cytosol] + h2o [cytosol] + 12(S)-HPETE [cytosol] → H+ [cytosol] + phosphate [cytosol] + adp c10h12n5o10p2 [cytosol] + 12(S)-HPETE [extracellular space]
   Genes: Slc27a1 or Slc27a4

4. Transport of 17Alpha-Hydroxypregnenolone, Extracellular
   atp c10h12n5o13p3 [cytosol] + h2o [cytosol] + 17alpha-hydroxypregnenolone [cytosol] → H+ [cytosol] + phosphate [cytosol] + adp c10h12n5o10p2 [cytosol] + 17alpha-hydroxypregnenolone [extracellular space]
   Genes: Abcb1

5. Transport of 17Alpha-Hydroxyprogesterone, Extracellular
   atp c10h12n5o13p3 [cytosol] + h2o [cytosol] + 17alpha-hydroxyprogesterone [cytosol] → H+ [cytosol] + phosphate [cytosol] + adp c10h12n5o10p2 [cytosol] + 17alpha-hydroxyprogesterone [extracellular space]
   Genes: Abcb1

6. Transport As Vitamin D
   1-alpha,25-dihydroxyvitamin d3 [extracellular space] → 1-alpha,25-dihydroxyvitamin d3 [cytosol]
   Genes: Scarb1 or Cd36 or Npc1l1

7. N1-Methylnicotinamide transport
   atp c10h12n5o13p3 [cytosol] + h2o [cytosol] + 1 methylnicotinamide c7h9n2o [cytosol] → H+ [cytosol] + phosphate [cytosol] + adp c10h12n5o10p2 [cytosol] + 1 methylnicotinamide c7h9n2o [extracellular space]
   Genes: Abcb1

8. 2-Hydroxyphenylacetate Proton Symport, Cytosol
   H+ [cytosol] + 2-hydroxyphenylacetate [cytosol] ⇌ H+ [extracellular space] + 2-hydroxyphenylacetate [extracellular space]
   Genes: Slc16a7 or Slc16a1 or Slc16a3 or Slc16a8 or Slc16a14

9. 3,4-Dihydroxyphenylethyleneglycol transport (diffusion)
   3,4-dihydroxyphenylethyleneglycol [cytosol] ⇌ 3,4-dihydroxyphenylethyleneglycol [extracellular space]

10. Transport of 3-Hydroxy-Adipate, Extracellular
   3-Hydroxy-Adipate [cytosol] → 3-Hydroxy-Adipate [extracellular space]

11. 3MLDA extracellular transport via diffusion
   3-methylimidazoleacetic acid [cytosol] ⇌ 3-methylimidazoleacetic acid [extracellular space]

12. xenobiotic transport
   4hdebrisoquine c [extracellular space] ⇌ 4hdebrisoquine c [cytosol]

13. exit of hydroxy-proline across the basolateral surface of enterocytes
   trans 4 hydroxy l proline c5h9no3 [cytosol] + sodium [extracellular space] ⇌ sodium [cytosol] + trans 4 hydroxy l proline c5h9no3 [extracellular space]
   Genes: Slc1a4

14. 4-methylpentanal transport
   4-methylpentanal [cytosol] ⇌ 4-methylpentanal [extracellular space]

15. xenobiotic transport
   4mtolbutamide c [extracellular space] ⇌ 4mtolbutamide c [cytosol]

16. 5-formyltetrahydrofolate transport via anion exchange
   5-formyltetrahydrofolate [extracellular space] + hydroxide ion ho [cytosol] ⇌ 5-formyltetrahydrofolate [cytosol] + hydroxide ion ho [extracellular space]
   Genes: Slc19a1

17. folate transport via anion exchange
   hydroxide ion ho [cytosol] + folate [extracellular space] ⇌ hydroxide ion ho [extracellular space] + folate [cytosol]
   Genes: Slc19a1

18. Folate Transport by ABCa11
   atp c10h12n5o13p3 [cytosol] + h2o [cytosol] + folate [cytosol] → H+ [cytosol] + phosphate [cytosol] + adp c10h12n5o10p2 [cytosol] + folate [extracellular space]
   Genes: Abcc1 or Abcc2 or Abcb4 or Abcc4 or Abcc5 or Abcg2

19. tetrahydrofolate transport via anion exchange
   hydroxide ion ho [cytosol] + 5,6,7,8-tetrahydrofolate [extracellular space] ⇌ 5,6,7,8-tetrahydrofolate [cytosol] + hydroxide ion ho [extracellular space]
   Genes: Slc19a1

20. Transport of 7-Ketolithocholate, Active Transport
   atp c10h12n5o13p3 [cytosol] + h2o [cytosol] + 7-ketolithocholate [cytosol] → H+ [cytosol] + phosphate [cytosol] + adp c10h12n5o10p2 [cytosol] + 7-ketolithocholate [extracellular space]
   Genes: Abcb11 or Abcc3 or Abcc2

21. 4-aminobutyrate reversible transport in via proton symport
   H+ [extracellular space] + 4-aminobutanoate [extracellular space] ⇌ H+ [cytosol] + 4-aminobutanoate [cytosol]
   Genes: LOC100765800 or LOC100766093

22. acetyl-coa transport
   acetyl-coa [cytosol] ⇌ acetyl-coa [Golgi apparatus]
   Genes: Slc33a1

23. acetone transport via proton symport
   H+ [extracellular space] + Acetone [extracellular space] ⇌ H+ [cytosol] + Acetone [cytosol]
   Genes: Slc16a1 or Slc16a3 or Slc16a7

24. adenine reversible transport, cytosol
   adenine [extracellular space] ⇌ adenine [cytosol]
   Genes: Slc29a2 or LOC100754792

25. adenosine facilated transport in cytosol
   adenosine [extracellular space] ⇌ adenosine [cytosol]
   Genes: Slc29a2 or LOC100754792

26. 1-Alkyl 2-Acylglycerol 3-Phosphocholine Transport
   atp c10h12n5o13p3 [cytosol] + h2o [cytosol] + 1-alkyl 2-lysoglycerol 3-phosphocholine [cytosol] → H+ [cytosol] + phosphate [cytosol] + adp c10h12n5o10p2 [cytosol] + 1-alkyl 2-lysoglycerol 3-phosphocholine [extracellular space]
   Genes: Abcb4 or Abca1 or Atp8b1 or Atp8b2 or Atp10a

27. aldosterone transport
   aldstrn c [cytosol] ⇌ aldstrn c [extracellular space]
   Genes: Abcb1

28. Transport of 5Alpha-Androstane-3, 17-Dione, Extracellular
   atp c10h12n5o13p3 [cytosol] + h2o [cytosol] + 5alpha-androstane-3,17-dione [cytosol] → H+ [cytosol] + phosphate [cytosol] + adp c10h12n5o10p2 [cytosol] + 5alpha-androstane-3,17-dione [extracellular space]
   Genes: Abcb1

29. Transport of Androst-4-Ene-3, 17-Dione, Extracellular
   atp c10h12n5o13p3 [cytosol] + h2o [cytosol] + androst-4-ene-3,17-dione [cytosol] → H+ [cytosol] + phosphate [cytosol] + adp c10h12n5o10p2 [cytosol] + androst-4-ene-3,17-dione [extracellular space]
   Genes: Abcb1

30. glucuronidated compound transport
   atp c10h12n5o13p3 [cytosol] + h2o [cytosol] + androsterone glucuronide [cytosol] → H+ [cytosol] + phosphate [cytosol] + adp c10h12n5o10p2 [cytosol] + androsterone glucuronide [extracellular space]
   Genes: Abcc1 or Abcc2 or Abcc3

31. xenobiotic transport
   antipyrene c [extracellular space] ⇌ antipyrene c [cytosol]

32. Aquacob(III)alamin uptake
   aquacob(iii)alamin [extracellular space] → aquacob(iii)alamin [cytosol]
   Genes: Mtrr

33. L-arabinoase extracellular transport
   l-arabinose [extracellular space] ⇌ l-arabinose [cytosol]
   Genes: Slc2a1

34. fatty acid transport via diffusion
   arachidic acid [extracellular space] ⇌ arachidic acid [cytosol]
   Genes: Slc27a1 or Slc27a4 or Cd36

35. L-ascorbate transport via proton symport (1:2 ascb/na ratio)
   l-ascorbate [extracellular space] + 2 sodium [extracellular space] ⇌ l-ascorbate [cytosol] + 2 sodium [cytosol]
   Genes: Slc23a1 or Slc23a2 or LOC100762656

36. B-alanine secretion via secretory vesicle (ATP driven)
   atp c10h12n5o13p3 [cytosol] + h2o [cytosol] + 3 beta-alanine [cytosol] → H+ [cytosol] + phosphate [cytosol] + adp c10h12n5o10p2 [cytosol] + 3 beta-alanine [extracellular space]
   Genes: Slc32a1

37. BiGGEx09
   hyaluronan [extracellular space] → hyaluronan [cytosol]

38. bilirubin beta-diglucuronide transport MDR
   atp c10h12n5o13p3 [cytosol] + h2o [cytosol] + bilirubin beta-diglucuronide [cytosol] → H+ [cytosol] + phosphate [cytosol] + adp c10h12n5o10p2 [cytosol] + bilirubin beta-diglucuronide [extracellular space]
   Genes: Abcc1 or Abcc2 or Abcc3

39. Biotin reversible transport via proton symport
   H+ [extracellular space] + biotin [extracellular space] ⇌ H+ [cytosol] + biotin [cytosol]
   Genes: Slc16a1

40. Biotin transport via sodium symport
   atp c10h12n5o13p3 [cytosol] + h2o [cytosol] + 2 sodium [extracellular space] + biotin [extracellular space] → H+ [cytosol] + phosphate [cytosol] + adp c10h12n5o10p2 [cytosol] + 2 sodium [cytosol] + biotin [cytosol]
   Genes: Slc5a6

41. beta-Tocopherol (Vit. E) transport
   beta-tocopherol [extracellular space] → beta-tocopherol [cytosol]
   Genes: Abca1 or Scarb1 or Ldlr

42. Transport of 5Alpha-Pregnane-3, 20-Dione, Extracellular
   atp c10h12n5o13p3 [cytosol] + h2o [cytosol] + 5alpha-pregnane-3,20-dione [cytosol] → H+ [cytosol] + phosphate [cytosol] + adp c10h12n5o10p2 [cytosol] + 5alpha-pregnane-3,20-dione [extracellular space]
   Genes: Abcb1

43. Transport of Lithocholate, Active Transport
   atp c10h12n5o13p3 [cytosol] + h2o [cytosol] + lithocholate [cytosol] → H+ [cytosol] + phosphate [cytosol] + adp c10h12n5o10p2 [cytosol] + lithocholate [extracellular space]
   Genes: Abcb11 or Abcc3 or Abcc2

44. Transport of Lithocholate, Sodium Symport
   sodium [cytosol] + lithocholate [cytosol] ⇌ sodium [extracellular space] + lithocholate [extracellular space]
   Genes: Slc10a1 or Slc10a2

45. Transport of Deoxycholate
   atp c10h12n5o13p3 [cytosol] + h2o [cytosol] + deoxycholate [cytosol] → H+ [cytosol] + phosphate [cytosol] + adp c10h12n5o10p2 [cytosol] + deoxycholate [extracellular space]
   Genes: Abcb11 or Abcc3 or Abcc2

46. Transport of 2-Methoxyestrone, Extracellular
   atp c10h12n5o13p3 [cytosol] + h2o [cytosol] + 2-methoxyestrone [cytosol] → H+ [cytosol] + phosphate [cytosol] + adp c10h12n5o10p2 [cytosol] + 2-methoxyestrone [extracellular space]
   Genes: Abcb1

47. Transport of 2-Hydroxyestradiol-17Beta, Extracellular
   atp c10h12n5o13p3 [cytosol] + h2o [cytosol] + 2-hydroxyestradiol-17beta [cytosol] → H+ [cytosol] + phosphate [cytosol] + adp c10h12n5o10p2 [cytosol] + 2-hydroxyestradiol-17beta [extracellular space]
   Genes: Abcb1

48. Transport of 2-Methoxyestradiol-17Beta, Extracellular
   atp c10h12n5o13p3 [cytosol] + h2o [cytosol] + 2-methoxyestradiol-17beta [cytosol] → H+ [cytosol] + phosphate [cytosol] + adp c10h12n5o10p2 [cytosol] + 2-methoxyestradiol-17beta [extracellular space]
   Genes: Abcb1

49. Transport of Taurodeoxycholate
   atp c10h12n5o13p3 [cytosol] + h2o [cytosol] + taurodeoxycholate [cytosol] → H+ [cytosol] + phosphate [cytosol] + adp c10h12n5o10p2 [cytosol] + taurodeoxycholate [extracellular space]
   Genes: Abcb11 or Abcc3 or Abcc2

50. Glucuronidated bile acid excretion (CA-24G)
   atp c10h12n5o13p3 [cytosol] + h2o [cytosol] + cholic acid-24glucuronide, ca-24g [cytosol] → H+ [cytosol] + phosphate [cytosol] + adp c10h12n5o10p2 [cytosol] + cholic acid-24glucuronide, ca-24g [extracellular space]
   Genes: Abcc3 or Abcc3 or Abcc3 or Abcc2 or Abcg2

51. cAMP transport (ATP-dependent)
   atp c10h12n5o13p3 [cytosol] + h2o [cytosol] + camp c10h11n5o6p [cytosol] → H+ [cytosol] + phosphate [cytosol] + adp c10h12n5o10p2 [cytosol] + camp c10h11n5o6p [extracellular space]
   Genes: Abcc4 or Abcc5

52. Glucuronidated bile acid excretion (CDCA-24G)
   atp c10h12n5o13p3 [cytosol] + h2o [cytosol] + chenodeoxycholic acid-24glucuronide, cdca-24g [cytosol] → H+ [cytosol] + phosphate [cytosol] + adp c10h12n5o10p2 [cytosol] + chenodeoxycholic acid-24glucuronide, cdca-24g [extracellular space]
   Genes: Abcc3 or Abcb11 or Abcc2 or Abcg2

53. Glucuronidated bile acid excretion (CDCA-3G)
   atp c10h12n5o13p3 [cytosol] + h2o [cytosol] + chenodeoxycholic acid-3glucuronide, cdca-3g [cytosol] → H+ [cytosol] + phosphate [cytosol] + adp c10h12n5o10p2 [cytosol] + chenodeoxycholic acid-3glucuronide, cdca-3g [extracellular space]
   Genes: Abcc3 or Abcb11 or Abcc2 or Abcg2

54. Transport of 17Alpha-Hydroxypregnenolone Sulfate, Extracellular
   atp c10h12n5o13p3 [cytosol] + h2o [cytosol] + 17alpha-hydroxypregnenolone sulfate [cytosol] → H+ [cytosol] + phosphate [cytosol] + adp c10h12n5o10p2 [cytosol] + 17alpha-hydroxypregnenolone sulfate [extracellular space]
   Genes: Abcb1

55. Transport (ATP-Dependent) into Extracellular Space
   atp c10h12n5o13p3 [cytosol] + h2o [cytosol] + 11-Dehydro-thromboxane B2 [cytosol] → H+ [cytosol] + phosphate [cytosol] + adp c10h12n5o10p2 [cytosol] + 11-Dehydro-thromboxane B2 [extracellular space]
   Genes: Abcc4 or Abcc1

56. Transport of 5Alpha-Androstane-3Alpha, 17Beta-Diol, Extracellular
   atp c10h12n5o13p3 [cytosol] + h2o [cytosol] + 5alpha-androstane-3alpha,17beta-diol [cytosol] → H+ [cytosol] + phosphate [cytosol] + adp c10h12n5o10p2 [cytosol] + 5alpha-androstane-3alpha,17beta-diol [extracellular space]
   Genes: Abcb1

57. Transport of Allopregnanolone, Extracellular
   atp c10h12n5o13p3 [cytosol] + h2o [cytosol] + allopregnanolone [cytosol] → H+ [cytosol] + phosphate [cytosol] + adp c10h12n5o10p2 [cytosol] + allopregnanolone [extracellular space]
   Genes: Abcb1

58. Transport of 11-Cis-Eicosenoate, Active
   atp c10h12n5o13p3 [cytosol] + h2o [cytosol] + 11-cis-eicosenoate [extracellular space] → H+ [cytosol] + phosphate [cytosol] + adp c10h12n5o10p2 [cytosol] + 11-cis-eicosenoate [cytosol]
   Genes: Slc27a1 or Slc27a2 or Slc27a3 or Slc27a4 or Slc27a5 or Slc27a6

59. HMR 0292
   11-cis-eicosenoate [extracellular space] ⇌ 11-cis-eicosenoate [cytosol]
   Genes: Slc27a6 or Fabp3 or Slc27a1 or Cd36 or Slc27a3 or LOC100754451 or Fabp1 or Fabp7 or Fabp5 or Slc27a4 or Fabp6 or Fabp4 or Fabp12 or Fabp9

60. Transport by Ent1/Ent2 into Extracellular Space
   7,8-dihydrobiopterin [extracellular space] ⇌ 7,8-dihydrobiopterin [cytosol]
   Genes: Slc29a2 or LOC100754792

61. Transport of 5-S-Glutathionyl-Dopamine
   atp c10h12n5o13p3 [cytosol] + h2o [cytosol] + 5-s-glutathionyl-dopamine [cytosol] → H+ [cytosol] + phosphate [cytosol] + adp c10h12n5o10p2 [cytosol] + 5-s-glutathionyl-dopamine [extracellular space]
   Genes: Ralbp1 or Abcc1

62. Transport of 5-S-Glutathionyl-L-Dopa
   atp c10h12n5o13p3 [cytosol] + h2o [cytosol] + 5-s-glutathionyl-l-dopa [cytosol] → H+ [cytosol] + phosphate [cytosol] + adp c10h12n5o10p2 [cytosol] + 5-s-glutathionyl-l-dopa [extracellular space]
   Genes: Ralbp1 or Abcc1

63. Transport of 21-Hydroxyallopregnanolone, Extracellular
   atp c10h12n5o13p3 [cytosol] + h2o [cytosol] + 21-hydroxyallopregnanolone [cytosol] → H+ [cytosol] + phosphate [cytosol] + adp c10h12n5o10p2 [cytosol] + 21-hydroxyallopregnanolone [extracellular space]
   Genes: Abcb1

64. Transport (ATP-Dependent) into Extracellular Space
   atp c10h12n5o13p3 [cytosol] + h2o [cytosol] + 5-hepe; 5-hydroxyeicosapentaenoate [cytosol] → H+ [cytosol] + phosphate [cytosol] + adp c10h12n5o10p2 [cytosol] + (+-)-5-hydroxy-6e,8z,11z,14z,17z-eicosapentaenoic acid [extracellular space]
   Genes: Abcc4 or Abcc1

65. Transport (ATP-Dependent) into Extracellular Space
   atp c10h12n5o13p3 [cytosol] + h2o [cytosol] + 18r-hepe [cytosol] → H+ [cytosol] + phosphate [cytosol] + adp c10h12n5o10p2 [cytosol] + 18r-hydroxy-5z,8z,11z,14z,16e-eicosapentaenoic acid [extracellular space]
   Genes: Abcc4 or Abcc1

66. Transport (ATP-Dependent) into Extracellular Space
   atp c10h12n5o13p3 [cytosol] + h2o [cytosol] + 5,15-dihete [cytosol] → H+ [cytosol] + phosphate [cytosol] + adp c10h12n5o10p2 [cytosol] + 5,15-dihete [extracellular space]
   Genes: Abcc4 or Abcc1

67. cGMP transport (ATP-dependent)
   atp c10h12n5o13p3 [cytosol] + h2o [cytosol] + 3',5'-cyclic gmp [cytosol] → H+ [cytosol] + phosphate [cytosol] + adp c10h12n5o10p2 [cytosol] + 3',5'-cyclic gmp [extracellular space]
   Genes: Abcc4 or Abcc5

68. hydrolysis of cholesterol ester by cholesterol esterase, EC 3.1.1.13
   h2o + cholesterol ester → H+ + chsterol c + rtotal c  (extracellular space)
   Genes: Lipa

69. Choline uniport
   H+ [cytosol] + choline c5h14no [extracellular space] ⇌ H+ [extracellular space] + choline c5h14no [cytosol]
   Genes: Slc22a2 or Slc44a2

70. CO transporter via diffusion
   carbon monoxide [cytosol] ⇌ carbon monoxide [extracellular space]

71. xenobiotic transport
   coumarin; 2h-1-benzopyran-2-one [extracellular space] ⇌ coumarin; 2h-1-benzopyran-2-one [cytosol]
   Genes: Slco3a1

72. chondroitin sulfate A transport, golgi to extracellular
   chondroitin sulfate a (galnac4s-glca) proteoglycan [Golgi apparatus] → chondroitin sulfate a (galnac4s-glca) proteoglycan [extracellular space]

73. chondroitin sulfate B transport, golgi to extracellular
   chondroitin sulfate b / dermatan sulfate (idoa2s-galnac4s) proteoglycan [Golgi apparatus] → chondroitin sulfate b / dermatan sulfate (idoa2s-galnac4s) proteoglycan [extracellular space]

74. chondroitin sulfate C transport, golgi to extracellular
   chondroitin sulfate c (galnac6s-glca) proteoglycan [Golgi apparatus] → chondroitin sulfate c (galnac6s-glca) proteoglycan [extracellular space]

75. chondroitin sulfate D transport, golgi to extracellular
   chondroitin sulfate d (glcnac6s-glca2s) proteoglycan [Golgi apparatus] → chondroitin sulfate d (glcnac6s-glca2s) proteoglycan [extracellular space]

76. chondroitin sulfate E transport, golgi to extracellular
   chondroitin sulfate e (galnac4,6dis-glca) proteoglycan [Golgi apparatus] → chondroitin sulfate e (galnac4,6dis-glca) proteoglycan [extracellular space]

77. Cyanide transport via diffusion (extracellular to cytosol)
   hydrogen cyanide [extracellular space] ⇌ hydrogen cyanide [cytosol]

78. cytidine facilated transport in cytosol
   cytidine [extracellular space] ⇌ cytidine [cytosol]
   Genes: Slc29a2 or LOC100754792

79. deoxyadenosine transport via diffusion
   deoxyadenosine [extracellular space] ⇌ deoxyadenosine [cytosol]
   Genes: Slc29a2

80. Glucuronidated bile acid excretion (DCA-24g)
   atp c10h12n5o13p3 [cytosol] + h2o [cytosol] + deoxycholic acid-24glucuronide, cda-24g [cytosol] → H+ [cytosol] + phosphate [cytosol] + adp c10h12n5o10p2 [cytosol] + deoxycholic acid-24glucuronide, cda-24g [extracellular space]
   Genes: Abcc3 or Abcb11 or Abcc2 or Abcg2

81. Glucuronidated bile acid excretion (DCA-3G)
   atp c10h12n5o13p3 [cytosol] + h2o [cytosol] + deoxycholic acid-3glucuronide, cda-3g [cytosol] → H+ [cytosol] + phosphate [cytosol] + adp c10h12n5o10p2 [cytosol] + deoxycholic acid-3glucuronide, cda-3g [extracellular space]
   Genes: Abcc3 or Abcb11 or Abcc2 or Abcg2

82. debrisoquine uniport
   debrisoquine c [extracellular space] ⇌ debrisoquine c [cytosol]
   Genes: Slc22a2

83. dehydroascorbate transport (uniport)
   dehydroascorbate [extracellular space] ⇌ dehydroascorbate [cytosol]
   Genes: LOC100770570 or Slc2a1

84. Transport of 3Alpha, 7Alpha-Dihydroxy-5Beta-Cholestanate, Active Transport
   atp c10h12n5o13p3 [cytosol] + h2o [cytosol] + 3alpha,7alpha-dihydroxy-5beta-cholestanate [cytosol] → H+ [cytosol] + phosphate [cytosol] + adp c10h12n5o10p2 [cytosol] + 3alpha,7alpha-dihydroxy-5beta-cholestanate [extracellular space]
   Genes: Abcc3 or Abcb11

85. Extracellular Transport of Digalactosylceramidesulfate, Active Transport
   atp c10h12n5o13p3 [cytosol] + h2o [cytosol] + digalactosylceramidesulfate [cytosol] → H+ [cytosol] + phosphate [cytosol] + adp c10h12n5o10p2 [cytosol] + digalactosylceramidesulfate [extracellular space]
   Genes: Abcb1 or Abcc1

86. deoxyinosine transport via diffusion
   deoxyinosine [extracellular space] ⇌ deoxyinosine [cytosol]
   Genes: Slc29a2

87. xenobiotic transport
   dmantipyrine c [extracellular space] ⇌ dmantipyrine c [cytosol]

88. D-lactate transport via proton symport
   H+ [extracellular space] + (r)-lactate [extracellular space] ⇌ H+ [cytosol] + (r)-lactate [cytosol]
   Genes: Slc16a7 or Slc16a8 or Slc16a1 or Slc16a3

89. 2,6 dimethylheptanoyl carnitine transport
   2,6 dimethylheptanoyl carnitine [cytosol] ⇌ 2,6 dimethylheptanoyl carnitine [extracellular space]

90. fatty acid transport via diffusion
   13z)-13-docosenoic acid [extracellular space] ⇌ 13z)-13-docosenoic acid [cytosol]
   Genes: Slc27a1 or Slc27a2 or Slc27a3 or Slc27a4 or Slc27a5 or Slc27a6

91. Dopamine 3-O-Glucuronide Transport
   atp c10h12n5o13p3 [cytosol] + h2o [cytosol] + dopamine-3-o-glucuronide [cytosol] → H+ [cytosol] + phosphate [cytosol] + adp c10h12n5o10p2 [cytosol] + dopamine-3-o-glucuronide [extracellular space]
   Genes: Abcc1 or Abcc10

92. Dopamine 4-O-Glucuronide Transport
   atp c10h12n5o13p3 [cytosol] + h2o [cytosol] + dopamine-4-o-glucuronide [cytosol] → H+ [cytosol] + phosphate [cytosol] + adp c10h12n5o10p2 [cytosol] + dopamine-4-o-glucuronide [extracellular space]
   Genes: Abcc1 or Abcc10

93. Transport of 16Alpha-Hydroxydehydroepiandrosterone, Extracellular
   atp c10h12n5o13p3 [cytosol] + h2o [cytosol] + 16alpha-hydroxydehydroepiandrosterone [cytosol] → H+ [cytosol] + phosphate [cytosol] + adp c10h12n5o10p2 [cytosol] + 16alpha-hydroxydehydroepiandrosterone [extracellular space]
   Genes: Abcb1

94. xenobiotic transport
   hydroxylated ebastine [extracellular space] ⇌ hydroxylated ebastine [cytosol]
   Genes: Abcb1

95. xenobiotic transport
   ebastine c [extracellular space] ⇌ ebastine c [cytosol]
   Genes: Abcb1

96. EDRxns036
   (5z,9e,14z)-(8xi,11r,12s)-11,12-epoxy-8-hydroxyicosa-5,9,14-trienoate [cytosol] ⇌ (5z,9e,14z)-(8xi,11r,12s)-11,12-epoxy-8-hydroxyicosa-5,9,14-trienoate [extracellular space]
   Genes: Slc27a1

97. ABC transporter
   atp c10h12n5o13p3 [cytosol] + h2o [cytosol] + estrone 3-glucosiduronic acid [cytosol] → H+ [cytosol] + phosphate [cytosol] + adp c10h12n5o10p2 [cytosol] + estrone 3-glucosiduronic acid [extracellular space]
   Genes: Abcc3

98. estrone 3-sulfate transport via bicarbonate countertransport
   bicarbonate [cytosol] + estrone 3-sulfate [extracellular space] ⇌ bicarbonate [extracellular space] + estrone 3-sulfate [cytosol]
   Genes: LOC100771487 or Slco1b3 or LOC100771780 or Slco4c1 or Slco2b1 or Slco1c1 or Slco3a1 or Slco4a1

99. Cholic acid 3-sulfate transport via bicarbonate countertransport
   bicarbonate [cytosol] + cholic acid 3-sulfate [extracellular space] ⇌ bicarbonate [extracellular space] + cholic acid 3-sulfate [cytosol]
   Genes: Slco1b3

100. Cholic acid 3-sulfate ABC bile acid transporter
   atp c10h12n5o13p3 [cytosol] + h2o [cytosol] + cholic acid 3-sulfate [cytosol] → H+ [cytosol] + phosphate [cytosol] + adp c10h12n5o10p2 [cytosol] + cholic acid 3-sulfate [extracellular space]
   Genes: Abcc3 or Abcc4 or Abcc2 or Abcg2

101. Deoxycholic acid 3-sulfate transport via bicarbonate countertransport
   bicarbonate [cytosol] + deoxycholic acid 3-sulfate [extracellular space] ⇌ bicarbonate [extracellular space] + deoxycholic acid 3-sulfate [cytosol]
   Genes: Slco1b3

102. Deoxycholic acid 3-sulfate ABC bile acid transporter
   atp c10h12n5o13p3 [cytosol] + h2o [cytosol] + deoxycholic acid 3-sulfate [cytosol] → H+ [cytosol] + phosphate [cytosol] + adp c10h12n5o10p2 [cytosol] + deoxycholic acid 3-sulfate [extracellular space]
   Genes: Abcc3 or Abcc4 or Abcc2 or Abcg2

103. estradiol glucuronide transport via bicarbonate countertransport
   bicarbonate [cytosol] + 17beta-estradiol 3-glucosiduronic acid [extracellular space] ⇌ bicarbonate [extracellular space] + 17beta-estradiol 3-glucosiduronic acid [cytosol]
   Genes: Slco1b3 or Slco4a1 or Slco1c1

104. 17-beta-D-glucuronide transport (ATP-dependent)
   atp c10h12n5o13p3 [cytosol] + h2o [cytosol] + 17beta-estradiol 3-glucosiduronic acid [cytosol] → H+ [cytosol] + phosphate [cytosol] + adp c10h12n5o10p2 [cytosol] + 17beta-estradiol 3-glucosiduronic acid [extracellular space]
   Genes: Abcc4 or Abcc1 or Abcc2 or Abcc3

105. Glycocholic acid 3-sulfate transport via bicarbonate countertransport
   bicarbonate [cytosol] + glycocholic acid 3-sulfate [extracellular space] ⇌ bicarbonate [extracellular space] + glycocholic acid 3-sulfate [cytosol]
   Genes: Slco1b3

106. Glycocholic acid 3-sulfate ABC bile acid transporter
   atp c10h12n5o13p3 [cytosol] + h2o [cytosol] + glycocholic acid 3-sulfate [cytosol] → H+ [cytosol] + phosphate [cytosol] + adp c10h12n5o10p2 [cytosol] + glycocholic acid 3-sulfate [extracellular space]
   Genes: Abcc3 or Abcc4 or Abcc2 or Abcg2

107. Glycochenodeoxycholic acid 3-sulfate via bicarbonate countertransport
   bicarbonate [cytosol] + glycochenodeoxycholic acid 3-sulfate [extracellular space] ⇌ bicarbonate [extracellular space] + glycochenodeoxycholic acid 3-sulfate [cytosol]
   Genes: Slco1b3

108. Glycochenodeoxycholic acid 3-sulfate ABC bile acid transporter
   atp c10h12n5o13p3 [cytosol] + h2o [cytosol] + glycochenodeoxycholic acid 3-sulfate [cytosol] → H+ [cytosol] + phosphate [cytosol] + adp c10h12n5o10p2 [cytosol] + glycochenodeoxycholic acid 3-sulfate [extracellular space]
   Genes: Abcc3 or Abcc4 or Abcc2 or Abcg2

109. Glycodeoxycholic acid 3-sulfate via bicarbonate countertransport
   bicarbonate [cytosol] + glycodeoxycholic acid 3-sulfate [extracellular space] ⇌ bicarbonate [extracellular space] + glycodeoxycholic acid 3-sulfate [cytosol]
   Genes: Slco1b3

110. Glycodeoxycholic acid 3-sulfate ABC bile acid transporter
   atp c10h12n5o13p3 [cytosol] + h2o [cytosol] + glycodeoxycholic acid 3-sulfate [cytosol] → H+ [cytosol] + phosphate [cytosol] + adp c10h12n5o10p2 [cytosol] + glycodeoxycholic acid 3-sulfate [extracellular space]
   Genes: Abcc3 or Abcc4 or Abcc2 or Abcg2

111. Glycoursodeoxycholic acid 3-sulfate via bicarbonate countertransport
   bicarbonate [cytosol] + glycoursodeoxycholic acid 3-sulfate [extracellular space] ⇌ bicarbonate [extracellular space] + glycoursodeoxycholic acid 3-sulfate [cytosol]
   Genes: Slco1b3

112. Glycoursodeoxycholic acid 3-sulfate ABC bile acid transporter
   atp c10h12n5o13p3 [cytosol] + h2o [cytosol] + glycoursodeoxycholic acid 3-sulfate [cytosol] → H+ [cytosol] + phosphate [cytosol] + adp c10h12n5o10p2 [cytosol] + glycoursodeoxycholic acid 3-sulfate [extracellular space]
   Genes: Abcc3 or Abcc4 or Abcc2 or Abcg2

113. Lithocholic acid 3-sulfate transport via bicarbonate countertransport
   bicarbonate [cytosol] + lithocholic acid 3-sulfate [extracellular space] ⇌ bicarbonate [extracellular space] + lithocholic acid 3-sulfate [cytosol]
   Genes: Slco1b3

114. prostaglandin transport via bicarbonate countertransport
   bicarbonate [cytosol] + prostaglandin e1 [extracellular space] ⇌ bicarbonate [extracellular space] + prostaglandin e1 [cytosol]
   Genes: Slco3a1 or Slco2a1

115. prostaglandin transport via bicarbonate countertransport
   bicarbonate [cytosol] + prostaglandin e2 [extracellular space] ⇌ bicarbonate [extracellular space] + prostaglandin e2 [cytosol]
   Genes: LOC100771487 or LOC100771780 or Slco1b3 or Slco4a1 or Slco2b1 or Slco3a1 or Slco2a1

116. Taurocholic acid 3-sulfate transport via bicarbonate countertransport
   bicarbonate [cytosol] + taurocholic acid 3-sulfate [extracellular space] ⇌ bicarbonate [extracellular space] + taurocholic acid 3-sulfate [cytosol]
   Genes: Slco1b3

117. Taurochenodeoxycholic acid 3-sulfate transport via bicarbonate countertransport
   bicarbonate [cytosol] + taurochenodeoxycholic acid 3-sulfate [extracellular space] ⇌ bicarbonate [extracellular space] + taurochenodeoxycholic acid 3-sulfate [cytosol]
   Genes: Slco1b3

118. taurocholate transport via bicarbonate countertransport
   bicarbonate [cytosol] + taurocholic acid c26h45no7s [extracellular space] ⇌ bicarbonate [extracellular space] + taurocholic acid c26h45no7s [cytosol]
   Genes: LOC100771487 or LOC100771780 or Slco1b3 or Slco2b1 or Slco4a1

119. Taurodeoxycholic acid 3-sulfate transport via bicarbonate countertransport
   bicarbonate [cytosol] + taurodeoxycholic acid 3-sulfate [extracellular space] ⇌ bicarbonate [extracellular space] + taurodeoxycholic acid 3-sulfate [cytosol]
   Genes: Slco1b3

120. T4 transport via bicarbonate countertransport
   bicarbonate [cytosol] + l-thyroxine [extracellular space] ⇌ bicarbonate [extracellular space] + l-thyroxine [cytosol]
   Genes: LOC100771487 or LOC100771780 or Slco1b3 or Slco1c1 or Slco2b1 or Slco4a1

121. T3 transport via bicarbonate countertransport
   bicarbonate [cytosol] + triiodothyronine [extracellular space] ⇌ bicarbonate [extracellular space] + triiodothyronine [cytosol]
   Genes: LOC100771487 or LOC100771780 or Slco1b3 or Slco4a1 or Slco4c1 or Slco1c1

122. Tauroursodeoxycholic acid 3-sulfate transport via bicarbonate countertransport
   bicarbonate [cytosol] + tauroursodeoxycholic acid 3-sulfate [extracellular space] ⇌ bicarbonate [extracellular space] + tauroursodeoxycholic acid 3-sulfate [cytosol]
   Genes: Slco1b3

123. Ursodeoxycholic acid 3-sulfate transport via bicarbonate countertransport
   bicarbonate [cytosol] + ursodeoxycholic acid 3-sulfate [extracellular space] ⇌ bicarbonate [extracellular space] + ursodeoxycholic acid 3-sulfate [cytosol]
   Genes: Slco1b3

124. Resistance-Nodulation-Cell Division (RND) TCDB:2.A.60.1.14
   bicarbonate [cytosol] + glutathionyl-leuc4 [cytosol] + ursodeoxycholate [extracellular space] ⇌ bicarbonate [extracellular space] + glutathionyl-leuc4 [extracellular space] + ursodeoxycholate [cytosol]
   Genes: LOC100771780

125. Transport of Bile Acid, Ursodeoxycholate, Active Transport
   atp c10h12n5o13p3 [cytosol] + h2o [cytosol] + ursodeoxycholate [cytosol] → H+ [cytosol] + phosphate [cytosol] + adp c10h12n5o10p2 [cytosol] + ursodeoxycholate [extracellular space]
   Genes: Abcc3 or Abcb11 or Abcc2 or Abcc4

126. Ursodeoxycholic acid transport via sodium cotransport
   2 sodium [extracellular space] + ursodeoxycholate [extracellular space] → 2 sodium [cytosol] + ursodeoxycholate [cytosol]
   Genes: Slc10a1 or Slc10a2

127. Resistance-Nodulation-Cell Division (RND) TCDB:2.A.60.1.14
   bicarbonate [cytosol] + ursodeoxycholate [extracellular space] + s-glutathionyl-2-4-dinitrobenzene [cytosol] ⇌ bicarbonate [extracellular space] + ursodeoxycholate [cytosol] + s-glutathionyl-2-4-dinitrobenzene [extracellular space]
   Genes: LOC100771780

128. Resistance-Nodulation-Cell Division (RND) TCDB:2.A.60.1.14
   bicarbonate [cytosol] + s-glutathionyl-ethacrynic-acid [cytosol] + ursodeoxycholate [extracellular space] ⇌ bicarbonate [extracellular space] + s-glutathionyl-ethacrynic-acid [extracellular space] + ursodeoxycholate [cytosol]
   Genes: LOC100771780

129. Ursodeoxycholic acid 3-sulfate ABC bile acid transporter
   atp c10h12n5o13p3 [cytosol] + h2o [cytosol] + ursodeoxycholic acid 3-sulfate [cytosol] → H+ [cytosol] + phosphate [cytosol] + adp c10h12n5o10p2 [cytosol] + ursodeoxycholic acid 3-sulfate [extracellular space]
   Genes: Abcc3 or Abcc4 or Abcc2 or Abcg2

130. Tauroursodeoxycholic acid 3-sulfate ABC bile acid transporter
   atp c10h12n5o13p3 [cytosol] + h2o [cytosol] + tauroursodeoxycholic acid 3-sulfate [cytosol] → H+ [cytosol] + phosphate [cytosol] + adp c10h12n5o10p2 [cytosol] + tauroursodeoxycholic acid 3-sulfate [extracellular space]
   Genes: Abcc3 or Abcc4 or Abcc2 or Abcg2

131. Taurodeoxycholic acid 3-sulfate ABC bile acid transporter
   atp c10h12n5o13p3 [cytosol] + h2o [cytosol] + taurodeoxycholic acid 3-sulfate [cytosol] → H+ [cytosol] + phosphate [cytosol] + adp c10h12n5o10p2 [cytosol] + taurodeoxycholic acid 3-sulfate [extracellular space]
   Genes: Abcc3 or Abcc4 or Abcc2 or Abcg2

132. ABC bile acid transporter
   atp c10h12n5o13p3 [cytosol] + h2o [cytosol] + taurocholic acid c26h45no7s [cytosol] → H+ [cytosol] + phosphate [cytosol] + adp c10h12n5o10p2 [cytosol] + taurocholic acid c26h45no7s [extracellular space]
   Genes: Abcb11 or Abcc3

133. Taurochenodeoxycholic acid 3-sulfate ABC bile acid transporter
   atp c10h12n5o13p3 [cytosol] + h2o [cytosol] + taurochenodeoxycholic acid 3-sulfate [cytosol] → H+ [cytosol] + phosphate [cytosol] + adp c10h12n5o10p2 [cytosol] + taurochenodeoxycholic acid 3-sulfate [extracellular space]
   Genes: Abcc3 or Abcc4 or Abcc2 or Abcg2

134. Taurocholic acid 3-sulfate ABC bile acid transporter
   atp c10h12n5o13p3 [cytosol] + h2o [cytosol] + taurocholic acid 3-sulfate [cytosol] → H+ [cytosol] + phosphate [cytosol] + adp c10h12n5o10p2 [cytosol] + taurocholic acid 3-sulfate [extracellular space]
   Genes: Abcc3 or Abcc4 or Abcc2 or Abcg2

135. prostaglandine E2 transport (ATP-dependent)
   atp c10h12n5o13p3 [cytosol] + h2o [cytosol] + prostaglandin e2 [cytosol] → H+ [cytosol] + phosphate [cytosol] + adp c10h12n5o10p2 [cytosol] + prostaglandin e2 [extracellular space]
   Genes: Abcc4

136. prostaglandine E1 transport (ATP-dependent)
   atp c10h12n5o13p3 [cytosol] + h2o [cytosol] + prostaglandin e1 [cytosol] → H+ [cytosol] + phosphate [cytosol] + adp c10h12n5o10p2 [cytosol] + prostaglandin e1 [extracellular space]
   Genes: Abcc4

137. Lithocholic acid 3-sulfate ABC bile acid transporter
   atp c10h12n5o13p3 [cytosol] + h2o [cytosol] + lithocholic acid 3-sulfate [cytosol] → H+ [cytosol] + phosphate [cytosol] + adp c10h12n5o10p2 [cytosol] + lithocholic acid 3-sulfate [extracellular space]
   Genes: Abcc3 or Abcc4 or Abcc2 or Abcg2

138. Estrone-Sulphate Transport by ABCa8
   atp c10h12n5o13p3 [cytosol] + h2o [cytosol] + estrone 3-sulfate [extracellular space] → H+ [cytosol] + phosphate [cytosol] + adp c10h12n5o10p2 [cytosol] + estrone 3-sulfate [cytosol]
   Genes: LOC100773221

139. ethanol reversible transport
   ethanol [extracellular space] ⇌ ethanol [cytosol]

140. fatty acid electroneutral transport
   sodium [cytosol] + hexadecanoate (n-c16:0) [cytosol] ⇌ sodium [extracellular space] + hexadecanoate (n-c16:0) [extracellular space]
   Genes: Slc27a3 or Slc27a4 or Slc27a1 or Slc27a2 or Slc27a5 or Slc27a6

141. fatty acid electroneutral transport
   sodium [cytosol] + octadecenoate (n-c18:1) [cytosol] ⇌ sodium [extracellular space] + octadecenoate (n-c18:1) [extracellular space]
   Genes: Slc27a3 or Slc27a4 or Slc27a1 or Slc27a2 or Slc27a5 or Slc27a6

142. fatty acid electroneutral transport
   sodium [cytosol] + octadecanoate (n-c18:0) [cytosol] ⇌ sodium [extracellular space] + octadecanoate (n-c18:0) [extracellular space]
   Genes: Slc27a3 or Slc27a4 or Slc27a1 or Slc27a2 or Slc27a5 or Slc27a6

143. fatty acid electroneutral transport
   sodium [cytosol] + adrenic acid [cytosol] ⇌ sodium [extracellular space] + adrenic acid [extracellular space]
   Genes: Slc27a3 or Slc27a4 or Slc27a1 or Slc27a2 or Slc27a5 or Slc27a6

144. fatty acid electroneutral transport
   sodium [cytosol] + cervonic acid, c22:6 n-3 [cytosol] ⇌ sodium [extracellular space] + cervonic acid, c22:6 n-3 [extracellular space]
   Genes: Slc27a3 or Slc27a4 or Slc27a1 or Slc27a2 or Slc27a5 or Slc27a6

145. fatty acid electroneutral transport
   sodium [cytosol] + lignoceric acid [cytosol] ⇌ sodium [extracellular space] + lignoceric acid [extracellular space]
   Genes: Slc27a3 or Slc27a4 or Slc27a1 or Slc27a2 or Slc27a5 or Slc27a6

146. Lignocerate Transport by FATP
   atp c10h12n5o13p3 [cytosol] + CoA [cytosol] + lignoceric acid [extracellular space] → amp c10h12n5o7p [cytosol] + diphosphate [cytosol] + Lignoceroyl coenzyme A [cytosol]
   Genes: Slc27a1 or Slc27a2

147. uptake of food iron by DMT1 transporter
   H+ [extracellular space] + iron (fe2+) [extracellular space] → H+ [cytosol] + iron (fe2+) [cytosol]
   Genes: Slc11a2

148. FMNALKPle
   h2o + fmn c17h19n4o9p → phosphate + riboflavin c17h20n4o6  (extracellular space)
   Genes: Acp1 or LOC100751774

149. riboflavin transport (ATP dependent)
   atp c10h12n5o13p3 [cytosol] + h2o [cytosol] + riboflavin c17h20n4o6 [extracellular space] → H+ [cytosol] + phosphate [cytosol] + adp c10h12n5o10p2 [cytosol] + riboflavin c17h20n4o6 [cytosol]
   Genes: Slc52a3

150. riboflavin transport inout via proton symport
   H+ [extracellular space] + riboflavin c17h20n4o6 [extracellular space] → H+ [cytosol] + riboflavin c17h20n4o6 [cytosol]
   Genes: Slc52a2 or Slc52a3

151. blood group intracellular transport
   (gal)4 (glc)1 (glcnac)3 (lfuc)3 (cer)1 (13 - 14) [extracellular space] ⇌ (gal)4 (glc)1 (glcnac)3 (lfuc)3 (cer)1 (13 - 14) [cytosol]

152. galacglcgalgbside hs transport
   gal-glcnac-gal globoside [cytosol] ⇌ gal-glcnac-gal globoside [extracellular space]

153. blood group intracellular transport
   (gal)4 (glc)1 (glcnac)2 (lfuc)1 (cer)1 (14) [extracellular space] ⇌ (gal)4 (glc)1 (glcnac)2 (lfuc)1 (cer)1 (14) [cytosol]

154. galactose transport (uniport)
   d-galactose [extracellular space] ⇌ d-galactose [cytosol]
   Genes: Slc2a1 or Slc2a2 or LOC100770570 or Slc2a8 or Slc2a10

155. Transport of Galactitol
   galactitol [cytosol] ⇌ galactitol [extracellular space]

156. glucosamine transport (uniport)
   d-glucosamine [extracellular space] ⇌ d-glucosamine [cytosol]
   Genes: Slc2a1 or Slc2a2 or Slc2a4

157. glucose transport (uniport), cytosolic
   d-glucose [extracellular space] → d-glucose [cytosol]
   Genes: Slc2a1 or Slc2a2 or LOC100770570 or Slc2a4 or Slc2a6 or LOC100773299 or Slc2a8 or Slc2a9 or Slc2a10 or Slc2a12

158. glucose transport in via proton symport, cytosolic
   H+ [extracellular space] + d-glucose [extracellular space] ⇌ H+ [cytosol] + d-glucose [cytosol]
   Genes: LOC100750542

159. Betaine transport (sodium symport) (1:1)
   sodium [extracellular space] + glycine betaine [extracellular space] ⇌ glycine betaine [cytosol] + sodium [cytosol]
   Genes: LOC100755796

160. L-glycerate export
   (s)-glycerate [cytosol] → (s)-glycerate [extracellular space]

161. gq1balpha hs transport
   gq1balpha [cytosol] ⇌ gq1balpha [extracellular space]

162. guanosine facilated transport in cytosol
   guanosine [extracellular space] ⇌ guanosine [cytosol]
   Genes: Slc29a2 or LOC100754792

163. Guanine transport
   guanine [extracellular space] ⇌ guanine [cytosol]
   Genes: Slc29a2 or LOC100754792